One subsystem of E. coli iJR904 (bioasp/meneco-pp), a genome-scale metabolic model of an organism or community that the file does not name: 109 reactions.
The model file names no subsystems; reactions are grouped by the subsystem or pathway that their identifiers have in BiGG, VMH, KEGG or MetaCyc, so a group may be only a fragment of its pathway.

reaction | equation | compartment | EC | gene rule | PMID
3-hydroxyacyl-[acyl-carrier-protein] dehydratase (n-C4:0) | (3R)-3-Hydroxyacyl-[acyl-carrier protein] → H2O + But-2-enoyl-[acyl-carrier protein] | cytosol | 4.2.1.58 | - | -
Enoyl-[acyl-carrier-protein] reductase (NADPH) (n-C4:0) | But-2-enoyl-[acyl-carrier protein] + H+ + NADPH → NADP+ + Butyryl-ACP (n-C4:0ACP) | cytosol | 2.3.1.86 | - | -
3-oxoacyl-[acyl-carrier-protein] synthase (n-C6:0) | Butyryl-ACP (n-C4:0ACP) + H+ + Malonyl-[acyl-carrier protein] → CO2 + ACP + 3-Oxohexanoyl-[acyl-carrier protein] | cytosol | 2.3.1.86 | - | -
Acyl-[acyl-carrier-protein] synthetase (n-C14:0) | ACP + ATP C10H12N5O13P3 + Tetradecanoate (n-C14:0) → Diphosphate + Myristoyl-ACP (n-C14:0ACP) + AMP C10H12N5O7P | cytosol | 6.2.1.20 | - | -
3-oxoacyl-[acyl-carrier-protein] synthase (n-C16:0) | H+ + Malonyl-[acyl-carrier protein] + Myristoyl-ACP (n-C14:0ACP) → CO2 + ACP + 3-Oxohexadecanoyl-[acyl-carrier protein] | cytosol | 2.3.1.86 | - | -
3-oxoacyl-[acyl-carrier-protein] reductase (n-C16:0) | 3-Oxohexadecanoyl-[acyl-carrier protein] + H+ + NADPH ⇌ R-3-hydroxypalmitoyl-[acyl-carrier protein] + NADP+ | cytosol | 1.1.1.100, 2.3.1.-, 2.3.1.85 | - | -
3-hydroxyacyl-[acyl-carrier-protein] dehydratase (n-C16:0) | R-3-hydroxypalmitoyl-[acyl-carrier protein] → H2O + Trans-Hexadec-2-enoyl-[acyl-carrier protein] | cytosol | 2.3.1.-, 2.3.1.85, 2.3.1.86 | - | -
Enoyl-[acyl-carrier-protein] reductase (NADPH) (n-C16:0) | H+ + NADPH + Trans-Hexadec-2-enoyl-[acyl-carrier protein] → NADP+ + Palmitoyl-ACP (n-C16:0ACP) | cytosol | 1.3.1.10 | - | -
Fatty-acyl-ACP hydrolase | H2O + Palmitoyl-ACP (n-C16:0ACP) → H+ + Hexadecanoate (n-C16:0) + ACP | cytosol | 3.1.2.14 | - | -
Acyl-[acyl-carrier-protein] synthetase  (n-C14:1) | ACP + ATP C10H12N5O13P3 + Tetradecenoate (n-C14:1) → Cis-tetradec-7-enoyl-[acyl-carrier protein] (n-C14:1) + Diphosphate + AMP C10H12N5O7P | cytosol | 6.2.1.20 | - | -
3-oxoacyl-[acyl-carrier-protein] synthase (n-C16:1) | H+ + Malonyl-[acyl-carrier protein] + Cis-tetradec-7-enoyl-[acyl-carrier protein] (n-C14:1) → CO2 + 3-oxo-cis-palm-9-eoyl-[acyl-carrier protein] + ACP | cytosol | 2.3.1.41 | - | -
3-oxoacyl-[acyl-carrier-protein] reductase (n-C16:1) | 3-oxo-cis-palm-9-eoyl-[acyl-carrier protein] + H+ + NADPH → NADP+ + (R)-3-hydroxy-cis-palm-9-eoyl-[acyl-carrier protein] | cytosol | 1.1.1.100 | - | -
3-hydroxyacyl-[acyl-carrier-protein] dehydratase (n-C16:1) | (R)-3-hydroxy-cis-palm-9-eoyl-[acyl-carrier protein] → H2O + Trans-3-cis-9-palmitoleoyl-[acyl-carrier protein] | cytosol | 4.2.1.61 | - | -
Enoyl-[acyl-carrier-protein] reductase (NADPH) (n-C16:1) | H+ + NADPH + Trans-3-cis-9-palmitoleoyl-[acyl-carrier protein] → NADP+ + Cis-hexadec-9-enoyl-[acyl-carrier protein] (n-C16:1) | cytosol | 1.3.1.10 | - | -
3-oxoacyl-[acyl-carrier-protein] synthase (n-C18:1) | H+ + Cis-hexadec-9-enoyl-[acyl-carrier protein] (n-C16:1) + Malonyl-[acyl-carrier protein] → CO2 + 3-oxo-cis-vacc-11-enoyl-[acyl-carrier protein] + ACP | cytosol | 2.3.1.179 | - | -
3-oxoacyl-[acyl-carrier-protein] reductase (n-C18:1) | 3-oxo-cis-vacc-11-enoyl-[acyl-carrier protein] + H+ + NADPH → NADP+ + (R)-3-hydroxy-cis-vacc-11-enoyl-[acyl-carrier protein] | cytosol | 1.1.1.100 | - | -
3-hydroxyacyl-[acyl-carrier-protein] dehydratase (n-C18:1) | (R)-3-hydroxy-cis-vacc-11-enoyl-[acyl-carrier protein] → H2O + Trans-3-cis-11-vacceoyl-[acyl-carrier protein] | cytosol | 4.2.1.61 | - | -
Enoyl-[acyl-carrier-protein] reductase (NADPH) (n-C18:1) | H+ + NADPH + Trans-3-cis-11-vacceoyl-[acyl-carrier protein] → Cis-octadec-11-enoyl-[acyl-carrier protein] (n-C18:1) + NADP+ | cytosol | 1.3.1.10 | - | -
Acyl-[acyl-carrier-protein] synthetase  (n-C16:0) | ACP + ATP C10H12N5O13P3 + Hexadecanoate (n-C16:0) → Palmitoyl-ACP (n-C16:0ACP) + Diphosphate + AMP C10H12N5O7P | cytosol | 6.2.1.20 | - | -
Acyl-[acyl-carrier-protein] synthetase  (n-C16:1) | ACP + ATP C10H12N5O13P3 + Hexadecenoate (n-C16:1) → Cis-hexadec-9-enoyl-[acyl-carrier protein] (n-C16:1) + Diphosphate + AMP C10H12N5O7P | cytosol | - | - | -
Fatty-acyl-ACP hydrolase | H2O + Cis-hexadec-9-enoyl-[acyl-carrier protein] (n-C16:1) → H+ + Hexadecenoate (n-C16:1) + ACP | cytosol | 3.1.2.14 | - | -
Acyl-[acyl-carrier-protein] synthetase  (n-C18:1) | ACP + ATP C10H12N5O13P3 + Octadecenoate (n-C18:1) → Cis-octadec-11-enoyl-[acyl-carrier protein] (n-C18:1) + Diphosphate + AMP C10H12N5O7P | cytosol | - | - | -
Acyl-[acyl-carrier-protein] synthetase  (n-C18:0) | ACP + ATP C10H12N5O13P3 + Octadecanoate (n-C18:0) → Diphosphate + AMP C10H12N5O7P + Octadecanoyl-ACP (n-C18:0ACP) | cytosol | 6.2.1.20 | - | -
Acyl-[acyl-carrier-protein] synthetase  (n-C10:0) | ACP + ATP C10H12N5O13P3 + Decanoate (n-C10:0) → Decanoyl-ACP (n-C10:0ACP) + Diphosphate + AMP C10H12N5O7P | cytosol | 6.2.1.20 | - | -
3-oxoacyl-[acyl-carrier-protein] synthase (n-C12:0) | Decanoyl-ACP (n-C10:0ACP) + H+ + Malonyl-[acyl-carrier protein] → CO2 + ACP + 3-Oxododecanoyl-[acyl-carrier protein] | cytosol | 2.3.1.86 | - | -
Acyl-[acyl-carrier-protein] synthetase  (n-C8:0) | ACP + ATP C10H12N5O13P3 + Octanoate (n-C8:0) → Octanoyl-ACP (n-C8:0ACP) + Diphosphate + AMP C10H12N5O7P | cytosol | 6.2.1. | - | -
3-oxoacyl-[acyl-carrier-protein] synthase (n-C10:0) | H+ + Malonyl-[acyl-carrier protein] + Octanoyl-ACP (n-C8:0ACP) → CO2 + ACP + 3-Oxodecanoyl-[acyl-carrier protein] | cytosol | 2.3.1.86 | - | -
3-oxoacyl-[acyl-carrier-protein] reductase (n-C10:0) | 3-Oxodecanoyl-[acyl-carrier protein] + H+ + NADPH ⇌ NADP+ + (R)-3-Hydroxydecanoyl-[acyl-carrier protein] | cytosol | 1.1.1.100, 2.3.1.-, 2.3.1.85 | - | -
3-hydroxyacyl-[acyl-carrier-protein] dehydratase (n-C10:0) | (R)-3-Hydroxydecanoyl-[acyl-carrier protein] → H2O + Trans-Dec-2-enoyl-[acyl-carrier protein] | cytosol | 2.3.1.-, 2.3.1.85, 2.3.1.86 | - | -
Enoyl-[acyl-carrier-protein] reductase (NADH) (n-C10:0) | H+ + NADH + Trans-Dec-2-enoyl-[acyl-carrier protein] → Decanoyl-ACP (n-C10:0ACP) + NAD+ | cytosol | 2.3.1.- | - | -
Fatty-acyl-ACP hydrolase | Decanoyl-ACP (n-C10:0ACP) + H2O → H+ + ACP + Decanoate (n-C10:0) | cytosol | 3.1.2.21 | - | -
Enoyl-[acyl-carrier-protein] reductase (NADPH) (n-C10:0) | H+ + NADPH + Trans-Dec-2-enoyl-[acyl-carrier protein] → NADP+ + Decanoyl-ACP (n-C10:0ACP) | cytosol | 2.3.1.86 | - | -
Trans-2-decenoyl-ACP isomerase | Trans-Dec-2-enoyl-[acyl-carrier protein] ⇌ Cis-dec-3-enoyl-[acyl-carrier protein] (n-C10:1) | cytosol | - | - | -
3-oxoacyl-[acyl-carrier-protein] synthase (n-C12:1) | Cis-dec-3-enoyl-[acyl-carrier protein] (n-C10:1) + H+ + Malonyl-[acyl-carrier protein] → CO2 + ACP + 3-oxo-cis-dodec-5-enoyl-[acyl-carrier protein] | cytosol | 2.3.1.41 | - | -
3-oxoacyl-[acyl-carrier-protein] reductase (n-C12:1) | 3-oxo-cis-dodec-5-enoyl-[acyl-carrier protein] + H+ + NADPH → NADP+ + (R)-3-hydroxy-cis-dodec-5-enoyl-[acyl-carrier protein] | cytosol | 1.1.1.100 | - | -
Fatty-acyl-ACP hydrolase | H2O + Octanoyl-ACP (n-C8:0ACP) → H+ + ACP + Octanoate (n-C8:0) | cytosol | 3.1.2.21 | - | -
Fatty-acyl-ACP hydrolase | H2O + Cis-tetradec-7-enoyl-[acyl-carrier protein] (n-C14:1) → H+ + ACP + Tetradecenoate (n-C14:1) | cytosol | 3.1.2.14 | - | -
Fatty-acyl-ACP hydrolase | H2O + Myristoyl-ACP (n-C14:0ACP) → H+ + Tetradecanoate (n-C14:0) + ACP | cytosol | 3.1.2.14 | - | -
3-hydroxyacyl-[acyl-carrier-protein] dehydratase (n-C6:0) | (R)-3-Hydroxyhexanoyl-[acyl-carrier protein] → Trans-Hex-2-enoyl-[acyl-carrier protein] + H2O | cytosol | 2.3.1.-, 2.3.1.85, 2.3.1.86 | - | -
Enoyl-[acyl-carrier-protein] reductase (NADH) (n-C6:0) | H+ + NADH + Trans-Hex-2-enoyl-[acyl-carrier protein] → NAD+ + Hexanoyl-ACP (n-C6:0ACP) | cytosol | 2.3.1.- | - | -
3-oxoacyl-[acyl-carrier-protein] synthase (n-C8:0) | H+ + Hexanoyl-ACP (n-C6:0ACP) + Malonyl-[acyl-carrier protein] → CO2 + ACP + 3-Oxooctanoyl-[acyl-carrier protein] | cytosol | 2.3.1.86 | - | -
3-oxoacyl-[acyl-carrier-protein] reductase (n-C8:0) | 3-Oxooctanoyl-[acyl-carrier protein] + H+ + NADPH ⇌ NADP+ + (R)-3-Hydroxyoctanoyl-[acyl-carrier protein] | cytosol | 1.1.1.100, 2.3.1.-, 2.3.1.85 | - | -
3-hydroxyacyl-[acyl-carrier-protein] dehydratase (n-C8:0) | (R)-3-Hydroxyoctanoyl-[acyl-carrier protein] → H2O + Trans-Oct-2-enoyl-[acyl-carrier protein] | cytosol | 2.3.1.-, 2.3.1.85, 2.3.1.86 | - | -
Enoyl-[acyl-carrier-protein] reductase (NADH) (n-C8:0) | H+ + NADH + Trans-Oct-2-enoyl-[acyl-carrier protein] → Octanoyl-ACP (n-C8:0ACP) + NAD+ | cytosol | 2.3.1.- | - | -
Enoyl-[acyl-carrier-protein] reductase (NADPH) (n-C6:0) | H+ + NADPH + Trans-Hex-2-enoyl-[acyl-carrier protein] → NADP+ + Hexanoyl-ACP (n-C6:0ACP) | cytosol | 2.3.1.86 | - | -
3-oxoacyl-[acyl-carrier-protein] reductase (n-C18:0) | 3-Oxooctadecanoyl-[acyl-carrier protein] + H+ + NADPH ⇌ (R)-3-Hydroxyoctadecanoyl-[acyl-carrier protein] + NADP+ | cytosol | 1.1.1.100 | - | -
3-hydroxyacyl-[acyl-carrier-protein] dehydratase (n-C18:0) | (R)-3-Hydroxyoctadecanoyl-[acyl-carrier protein] → Trans-octadec-2-enoyl-[acyl-carrier protein] + H2O | cytosol | 2.3.1.-, 4.2.1.-, 4.2.1.61 | - | -
Enoyl-[acyl-carrier-protein] reductase (NADPH) (n-C18:0) | H+ + NADPH + Trans-octadec-2-enoyl-[acyl-carrier protein] → NADP+ + Octadecanoyl-ACP (n-C18:0ACP) | cytosol | 1.3.1.10 | - | -
D-alanine-D-alanine ligase (reversible) | 2 ala-D + ATP C10H12N5O13P3 ⇌ ADP C10H12N5O10P2 + H+ + D-Alanyl-D-alanine + Phosphate | cytosol | 6.3.2.4 | - | -
UDP-N-acetylmuramoyl-L-alanyl-D-glutamyl-meso-2,6-diaminopimeloyl-D-alanyl-D-alanine synthetase | D-Alanyl-D-alanine + ATP C10H12N5O13P3 + UDP-N-acetylmuramoyl-L-alanyl-D-gamma-glutamyl-meso-2,6-diaminopimelate → ADP C10H12N5O10P2 + H+ + Phosphate + UDP-N-acetylmuramoyl-L-alanyl-D-glutamyl-meso-2,6-diaminopimeloyl-D-alanyl-D-alanine | cytosol | 6.3.2.10 | - | -
Phospho-N-acetylmuramoyl-pentapeptide-transferase (meso-2,6-diaminopimelate) | Undecaprenyl phosphate + UDP-N-acetylmuramoyl-L-alanyl-D-glutamyl-meso-2,6-diaminopimeloyl-D-alanyl-D-alanine → Undecaprenyl-diphospho-N-acetylmuramoyl-L-alanyl-D-glutamyl-meso-2,6-diaminopimeloyl-D-alanyl-D-alanine + UMP C9H11N2O9P | cytosol | 2.7.8.13 | - | -
UDP-N-acetylglucosamine-N-acetylmuramyl-(pentapeptide)pyrophosphoryl-undecaprenol N-acetylglucosamine transferase | UDP-N-acetyl-D-glucosamine + Undecaprenyl-diphospho-N-acetylmuramoyl-L-alanyl-D-glutamyl-meso-2,6-diaminopimeloyl-D-alanyl-D-alanine → H+ + Undecaprenyl-diphospho-N-acetylmuramoyl-(N-acetylglucosamine)-L-ala-D-glu-meso-2,6-diaminopimeloyl-D-ala-D-ala + UDP C9H11N2O12P2 | cytosol | 2.4.1.227 | - | -
Enoyl-[acyl-carrier-protein] reductase (NADH) (n-C12:0) | H+ + NADH + Trans-Dodec-2-enoyl-[acyl-carrier protein] → Dodecanoyl-ACP (n-C12:0ACP) + NAD+ | cytosol | 2.3.1.- | - | -
3-oxoacyl-[acyl-carrier-protein] synthase (n-C14:0) | Dodecanoyl-ACP (n-C12:0ACP) + H+ + Malonyl-[acyl-carrier protein] → CO2 + ACP + 3-Oxotetradecanoyl-[acyl-carrier protein] | cytosol | 2.3.1.86 | - | -
3-oxoacyl-[acyl-carrier-protein] reductase (n-C14:0) | 3-Oxotetradecanoyl-[acyl-carrier protein] + H+ + NADPH ⇌ (R)-3-Hydroxytetradecanoyl-[acyl-carrier protein] + NADP+ | cytosol | 1.1.1.100, 2.3.1.-, 2.3.1.85 | - | -
3-hydroxyacyl-[acyl-carrier-protein] dehydratase (n-C14:0) | (R)-3-Hydroxytetradecanoyl-[acyl-carrier protein] → Trans-Tetradec-2-enoyl-[acyl-carrier protein] + H2O | cytosol | 2.3.1.-, 2.3.1.85, 2.3.1.86 | - | -
Enoyl-[acyl-carrier-protein] reductase (NADH) (n-C14:0) | H+ + NADH + Trans-Tetradec-2-enoyl-[acyl-carrier protein] → NAD+ + Myristoyl-ACP (n-C14:0ACP) | cytosol | 2.3.1.- | - | -
Enoyl-[acyl-carrier-protein] reductase (NADPH) (n-C14:0) | H+ + NADPH + Trans-Tetradec-2-enoyl-[acyl-carrier protein] → NADP+ + Myristoyl-ACP (n-C14:0ACP) | cytosol | 2.3.1.86 | - | -
Fatty-acyl-ACP hydrolase | Dodecanoyl-ACP (n-C12:0ACP) + H2O → Dodecanoate (n-C12:0) + H+ + ACP | cytosol | 3.1.2.21 | - | -
Enoyl-[acyl-carrier-protein] reductase (NADPH) (n-C12:0) | H+ + NADPH + Trans-Dodec-2-enoyl-[acyl-carrier protein] → NADP+ + Dodecanoyl-ACP (n-C12:0ACP) | cytosol | 2.3.1.86 | - | -
Enoyl-[acyl-carrier-protein] reductase (NADH) (n-C12:1) | H+ + NADH + Trans-3-cis-5-dodecenoyl-[acyl-carrier protein] → Cis-dodec-5-enoyl-[acyl-carrier protein] (n-C12:1) + NAD+ | cytosol | 1.3.1.9 | - | -
3-oxoacyl-[acyl-carrier-protein] synthase (n-C14:1) | Cis-dodec-5-enoyl-[acyl-carrier protein] (n-C12:1) + H+ + Malonyl-[acyl-carrier protein] → CO2 + 3-oxo-cis-myristol-7-eoyl-[acyl-carrier protein] + ACP | cytosol | 2.3.1.41 | - | -
3-oxoacyl-[acyl-carrier-protein] reductase (n-C14:1) | 3-oxo-cis-myristol-7-eoyl-[acyl-carrier protein] + H+ + NADPH → NADP+ + (R)-3-hydroxy-cis-myristol-7-eoyl-[acyl-carrier protein] | cytosol | 1.1.1.100 | - | -
3-hydroxyacyl-[acyl-carrier-protein] dehydratase (n-C14:1) | (R)-3-hydroxy-cis-myristol-7-eoyl-[acyl-carrier protein] → H2O + Trans-3-cis-7-myristoleoyl-[acyl-carrier protein] | cytosol | 4.2.1.61 | - | -
Enoyl-[acyl-carrier-protein] reductase (NADH) (n-C14:1) | H+ + NADH + Trans-3-cis-7-myristoleoyl-[acyl-carrier protein] → Cis-tetradec-7-enoyl-[acyl-carrier protein] (n-C14:1) + NAD+ | cytosol | 1.3.1.9 | - | -
Enoyl-[acyl-carrier-protein] reductase (NADPH) (n-C14:1) | H+ + NADPH + Trans-3-cis-7-myristoleoyl-[acyl-carrier protein] → NADP+ + Cis-tetradec-7-enoyl-[acyl-carrier protein] (n-C14:1) | cytosol | 1.3.1.10 | - | -
Enoyl-[acyl-carrier-protein] reductase (NADPH) (n-C12:1) | H+ + NADPH + Trans-3-cis-5-dodecenoyl-[acyl-carrier protein] → NADP+ + Cis-dodec-5-enoyl-[acyl-carrier protein] (n-C12:1) | cytosol | 1.3.1.10 | - | -
Ethanolamine ammonia-lyase | Ethanolamine → Ammonium + Acetaldehyde | cytosol | 4.3.1.7 | - | -
Fatty-acid-CoA ligase (decanoate transport via vectoral Co-A coupling) | ATP C10H12N5O13P3 [cytosol] + CoA [cytosol] + Decanoate (n-C10:0) [periplasm] + H+ [periplasm] → H+ [cytosol] + Decanoyl-CoA (n-C10:0CoA) [cytosol] + Diphosphate [cytosol] + AMP C10H12N5O7P [cytosol] | several | - | - | -
Fatty-acid-CoA thioesterase (decanoate) | Decanoyl-CoA (n-C10:0CoA) + H2O → H+ + CoA + Decanoate (n-C10:0) | cytosol | 3.1.2.2 | - | -
Fatty-acid-CoA ligase (dodecanoate transport via vectoral Co-A coupling) | ATP C10H12N5O13P3 [cytosol] + CoA [cytosol] + Dodecanoate (n-C12:0) [periplasm] + H+ [periplasm] → H+ [cytosol] + Diphosphate [cytosol] + AMP C10H12N5O7P [cytosol] + Dodecanoyl-CoA (n-C12:0CoA) [cytosol] | several | - | - | -
Fatty-acid-CoA thioesterase (dodecanoate) | Dodecanoyl-CoA (n-C12:0CoA) + H2O → Dodecanoate (n-C12:0) + H+ + CoA | cytosol | 3.1.2.2 | - | -
Fatty-acid-CoA ligase (tetradecanoate transport via vectoral Co-A coupling) | ATP C10H12N5O13P3 [cytosol] + CoA [cytosol] + H+ [periplasm] + Tetradecanoate (n-C14:0) [periplasm] → H+ [cytosol] + Tetradecanoyl-CoA (n-C14:0CoA) [cytosol] + Diphosphate [cytosol] + AMP C10H12N5O7P [cytosol] | several | - | - | -
Fatty-acid-CoA thioesterase (tetradecanoate) | H2O + Tetradecanoyl-CoA (n-C14:0CoA) → H+ + Tetradecanoate (n-C14:0) + CoA | cytosol | 3.1.2.2 | - | -
Fatty-acid-CoA ligase (tetradecenoate transport via vectoral Co-A coupling) | ATP C10H12N5O13P3 [cytosol] + CoA [cytosol] + H+ [periplasm] + Tetradecenoate (n-C14:1) [periplasm] → Tetradecenoyl-CoA (n-C14:1CoA) [cytosol] + H+ [cytosol] + Diphosphate [cytosol] + AMP C10H12N5O7P [cytosol] | several | - | - | -
Fatty-acid-CoA thioesterase (tetradecenoate) | H2O + Tetradecenoyl-CoA (n-C14:1CoA) → H+ + Tetradecenoate (n-C14:1) + CoA | cytosol | - | - | -
Fatty-acid-CoA ligase (hexadecanoate transport via vectoral Co-A coupling) | ATP C10H12N5O13P3 [cytosol] + CoA [cytosol] + H+ [periplasm] + Hexadecanoate (n-C16:0) [periplasm] → H+ [cytosol] + Palmitoyl-CoA (n-C16:0CoA) [cytosol] + Diphosphate [cytosol] + AMP C10H12N5O7P [cytosol] | several | - | - | -
Fatty-acid-CoA thioesterase (hexadecanoate) | H2O + Palmitoyl-CoA (n-C16:0CoA) → H+ + Hexadecanoate (n-C16:0) + CoA | cytosol | 3.1.2.2, 3.1.2.22 | - | -
Fatty-acid-CoA ligase (hexadecenoate transport via vectoral Co-A coupling) | ATP C10H12N5O13P3 [cytosol] + CoA [cytosol] + H+ [periplasm] + Hexadecenoate (n-C16:1) [periplasm] → H+ [cytosol] + Hexadecenoyl-CoA (n-C16:1CoA) [cytosol] + Diphosphate [cytosol] + AMP C10H12N5O7P [cytosol] | several | - | - | -
Fatty-acid-CoA ligase (octadecanoate transport via vectoral Co-A coupling) | ATP C10H12N5O13P3 [cytosol] + CoA [cytosol] + H+ [periplasm] + Octadecanoate (n-C18:0) [periplasm] → Stearoyl-CoA (n-C18:0CoA) [cytosol] + H+ [cytosol] + Diphosphate [cytosol] + AMP C10H12N5O7P [cytosol] | several | - | - | -
Fatty-acid-CoA ligase (octadecenoate transport via vectoral Co-A coupling) | ATP C10H12N5O13P3 [cytosol] + CoA [cytosol] + H+ [periplasm] + Octadecenoate (n-C18:1) [periplasm] → H+ [cytosol] + Octadecenoyl-CoA (n-C18:1CoA) [cytosol] + Diphosphate [cytosol] + AMP C10H12N5O7P [cytosol] | several | - | - | -
Fatty-acid-CoA thioesterase (octadecenoate) | H2O + Octadecenoyl-CoA (n-C18:1CoA) → H+ + Octadecenoate (n-C18:1) + CoA | cytosol | - | - | -
Fatty-acid-CoA ligase (hexanoate transport via vectoral Co-A coupling) | ATP C10H12N5O13P3 [cytosol] + CoA [cytosol] + H+ [periplasm] + Hexanoate (n-C6:0) [periplasm] → H+ [cytosol] + Hexanoyl-CoA (n-C6:0CoA) [cytosol] + Diphosphate [cytosol] + AMP C10H12N5O7P [cytosol] | several | - | - | -
Fatty-acid-CoA thioesterase (hexanoate) | H2O + Hexanoyl-CoA (n-C6:0CoA) → Hexanoate (n-C6:0) + H+ + CoA | cytosol | - | - | -
Fatty-acid-CoA ligase (octanoate transport via vectoral Co-A coupling) | ATP C10H12N5O13P3 [cytosol] + CoA [cytosol] + H+ [periplasm] + Octanoate (n-C8:0) [periplasm] → Octanoyl-CoA (n-C8:0CoA) [cytosol] + H+ [cytosol] + Diphosphate [cytosol] + AMP C10H12N5O7P [cytosol] | several | - | - | -
Fatty-acid-CoA thioesterase (octanoate) | H2O + Octanoyl-CoA (n-C8:0CoA) → H+ + Octanoate (n-C8:0) + CoA | cytosol | - | - | -
Glucosamine-1-phosphate N-acetyltransferase | Acetyl-CoA + D-Glucosamine 1-phosphate → H+ + N-Acetyl-D-glucosamine 1-phosphate + CoA | cytosol | 2.3.1.157, 2.3.1.4 | - | -
UDP-N-acetylglucosamine diphosphorylase | N-Acetyl-D-glucosamine 1-phosphate + H+ + UTP C9H11N2O15P3 → UDP-N-acetyl-D-glucosamine + Diphosphate | cytosol | 2.7.7.23 | - | -
UDP-N-acetylglucosamine:undecaprenylphosphate N-acetylglucosamine -1-phosphate transferase | UDP-N-acetyl-D-glucosamine + Undecaprenyl phosphate → Undecaprenyl diphospho N-acetyl-glucosamine + UMP C9H11N2O9P | cytosol | - | - | -
UDP-N-acetyl-D-mannosaminuronic acid transferase | UDP-N-acetyl-D-mannosaminouronate + Undecaprenyl diphospho N-acetyl-glucosamine → H+ + Undecaprenyl-diphospho-N-acetylglucosamine-N-acetylmannosaminuronate + UDP C9H11N2O12P2 | cytosol | 2.4.1.180 | - | -
DTDP-N-4-acetamido-4,6-dideoxy-D-galactose transferase | DTDP-4-acetamido-4,6-dideoxy-D-galactose + Undecaprenyl-diphospho-N-acetylglucosamine-N-acetylmannosaminuronate → H+ + DTDP C10H13N2O11P2 + Undecaprenyl-diphospho N-acetylglucosamine-N-acetylmannosaminuronate-N-acetamido-4,6-dideoxy-D-galactose | cytosol | 2.4.1.325 | - | -
Glucose-1-phosphate thymidylyltransferase | DTTP C10H13N2O14P3 + D-Glucose 1-phosphate + H+ → DTDPglucose + Diphosphate | cytosol | 2.7.7.24 | - | -
DTDPglucose 4,6-dehydratase | DTDPglucose → H2O + DTDP-4-dehydro-6-deoxy-D-glucose | cytosol | 4.2.1.46 | - | -
DTDP-4-amino-4,6-dideoxy-D-glucose transaminase | DTDP-4-dehydro-6-deoxy-D-glucose + glu-L → 2-Oxoglutarate + DTDP-4-amino-4,6-dideoxy-D-galactose | cytosol | 2.6.1.59 | - | -
DTDP-4-amino-4,6-dideoxy-D-glucose acetyltransferase | Acetyl-CoA + DTDP-4-amino-4,6-dideoxy-D-galactose → H+ + CoA + DTDP-4-acetamido-4,6-dideoxy-D-galactose | cytosol | 2.3.1.210 | - | -
DTDP-4-dehydrorhamnose 3,5-epimerase | DTDP-4-dehydro-6-deoxy-D-glucose → DTDP-4-dehydro-6-deoxy-L-mannose | cytosol | 5.1.3.13 | - | -
DTDP-4-dehydrorhamnose reductase | DTDP-4-dehydro-6-deoxy-L-mannose + H+ + NADPH → NADP+ + DTDP-L-rhamnose | cytosol | 1.1.1.133 | - | -
GDP-4-dehydro-6-deoxy-D-mannose epimerase | GDP-4-dehydro-6-deoxy-D-mannose → GDP-4-oxo-L-fucose | cytosol | 5 | - | -
GDP-4-oxo-L-fucose reductase | GDP-4-oxo-L-fucose + H+ + NADPH → NADP+ + GDP-L-fucose | cytosol | 1.1.1.271 | - | -
Glutamine-fructose-6-phosphate transaminase | D-Fructose 6-phosphate + gln-L → glu-L + D-Glucosamine 6-phosphate | cytosol | 2.6.1.16 | - | -
UDP-N-acetylenolpyruvoylglucosamine reductase | H+ + NADPH + UDP-N-acetyl-3-O-(1-carboxyvinyl)-D-glucosamine → NADP+ + UDP-N-acetylmuramate | cytosol | 1.3.1.98 | - | -
UDP-N-acetylmuramoyl-L-alanine synthetase | ala-L + ATP C10H12N5O13P3 + UDP-N-acetylmuramate → ADP C10H12N5O10P2 + H+ + Phosphate + UDP-N-acetylmuramoyl-L-alanine | cytosol | 6.3.2.8 | - | -
UDP-N-acetylmuramoyl-L-alanyl-D-glutamate synthetase | ATP C10H12N5O13P3 + glu-D + UDP-N-acetylmuramoyl-L-alanine → UDP-N-acetylmuramoyl-L-alanyl-D-glutamate + ADP C10H12N5O10P2 + H+ + Phosphate | cytosol | 6.3.2.9 | - | -
Undecaprenyl-diphosphatase (periplasm) | H2O + Undecaprenyl diphosphate → Phosphate + Undecaprenyl phosphate + H+ | periplasm | - | - | -
UDPgalactopyranose mutase | UDPgalactose → UDP-D-galacto-1,4-furanose | cytosol | 5.4.99.9 | - | -
UDPglucose 6-dehydrogenase | H2O + 2 NAD+ + UDPglucose → 3 H+ + UDP-D-glucuronate + 2 NADH | cytosol | 1.1.1.22 | - | -
GDP-mannose mannosyl hydrolase | GDP-D-mannose + H2O → H+ + D-Mannose + GDP C10H12N5O11P2 | cytosol | - | - | -
GDP-mannose phyrophosphatase | GDP-D-mannose + H2O → D-Mannose 1-phosphate + 2 H+ + GMP C10H12N5O8P | cytosol | 3.6.1.-, 3.6.1.21 | - | -
Mannose-1-phosphate guanylyltransferase (GDP) | GDP C10H12N5O11P2 + H+ + D-Mannose 1-phosphate → Phosphate + GDP-D-mannose | cytosol | 2.7.7.22 | - | -

Subsystem: Cell Envelope Biosynthesis